One subsystem of Soybean_GSMM (LucianaMartins26/DielModels), a genome-scale metabolic model of an organism or community that the file does not name: 3 reactions and 2 genes.
The model file names no subsystems; reactions are grouped by the subsystem or pathway that their identifiers have in BiGG, VMH, KEGG or MetaCyc, so a group may be only a fragment of its pathway.

reaction | equation | compartment | EC | gene rule | PMID
2-Oxoadipate:lipoamde 2-oxidoreductase(decarboxylating and | 2-Oxoadipate + CoA + NAD+ → CO2 + Glutaryl-CoA + NADH | mitochondrion | - | - | -
N6-(L-1,3-Dicarboxypropyl)-L-lysine:NADP+ oxidoreductase | 2-oxoglutarate + L-lysine + NADPH + H+ → NADP+ + L-saccharopine + H2O | cytosol | - | GN7V-48641 or GN7V-59155 | -
N6-(L-1,3-Dicarboxypropyl)-L-lysine:NAD+ oxidoreductase | NAD + L-saccharopine + H2O → (S)-2-amino-6-oxohexanoate + L-glutamate + NADH + H+ | cytosol | - | GN7V-48641 or GN7V-59155 | -

Genes: GN7V-48641, GN7V-59155

Subsystem: L-lysine degradation XI (mammalian)